Cardiolipin Biosynthesis CL(i-14:0/i-14:0/a-13:0/i-15:0)[rac] (PW594100)

Organism: Bos taurus
Category: Metabolic
Propagated by homology from PW402227

Description:
Cardiolipin (CL) is an important component of the inner mitochondrial membrane where it constitutes about 20% of the total lipid composition. It is essential for the optimal function of numerous enzymes that are involved in mitochondrial energy metabolism (Wikipedia). Cardiolipin biosynthesis occurs mainly in the mitochondria, but there also exists an alternative synthesis route for CDP-diacylglycerol that takes place in the endoplasmic reticulum. This second route may supplement this pathway. All membrane-localized enzymes are coloured dark green in the image. First, dihydroxyacetone phosphate (or glycerone phosphate) from glycolysis is used by the cytosolic enzyme glycerol-3-phosphate dehydrogenase [NAD(+)] to synthesize sn-glycerol 3-phosphate. Second, the mitochondrial outer membrane enzyme glycerol-3-phosphate acyltransferase esterifies an acyl-group to the sn-1 position of sn-glycerol 3-phosphate to form 1-acyl-sn-glycerol 3-phosphate (lysophosphatidic acid or LPA). Third, the enzyme 1-acyl-sn-glycerol-3-phosphate acyltransferase converts LPA into phosphatidic acid (PA or 1,2-diacyl-sn-glycerol 3-phosphate) by esterifying an acyl-group to the sn-2 position of the glycerol backbone. PA is then transferred to the inner mitochondrial membrane to continue cardiolipin synthesis. Fourth, magnesium-dependent phosphatidate cytidylyltransferase catalyzes the conversion of PA into CDP-diacylglycerol. Fifth, CDP-diacylglycerol--glycerol-3-phosphate 3-phosphatidyltransferase synthesizes phosphatidylglycerophosphate (PGP). Sixth, phosphatidylglycerophosphatase and protein-tyrosine phosphatase dephosphorylates PGP to form phosphatidylglycerol (PG). Last, cardiolipin synthase catalyzes the synthesis of cardiolipin by transferring a phosphatidyl group from a second CDP-diacylglycerol to PG. It requires a divalent metal cation cofactor.

Reactions among these elements:
1. Dihydroxyacetone phosphate + NADH => Glycerol 3-phosphate + NAD; catalyst: Glycerol-3-phosphate dehydrogenase [NAD(+)], cytoplasmic (GPD1)
2. Isotetradecanoyl-CoA + Glycerol 3-phosphate => Coenzyme A + LysoPA(i-14:0/0:0); catalyst: Glycerol-3-phosphate acyltransferase
3. LysoPA(i-14:0/0:0) + Isotetradecanoyl-CoA => PA(i-14:0/i-14:0) + Coenzyme A; catalyst: 1-Acyl-sn-glycerol-3-phosphate acyltransferase epsilon
4. Cytidine triphosphate + PA(i-14:0/i-14:0) => Pyrophosphate + CDP-DG(i-14:0/i-14:0); catalyst: Phosphatidate cytidylyltransferase 2
5. CDP-DG(i-14:0/i-14:0) + Glycerol 3-phosphate => PGP(i-14:0/i-14:0) + Cytidine monophosphate; catalyst: CDP-diacylglycerol--glycerol-3-phosphate 3-phosphatidyltransferase, mitochondrial

Proteins:
Glycerol-3-phosphate dehydrogenase [NAD(+)], cytoplasmic (GPD1, Q5EA88); Glycerol-3-phosphate dehydrogenase [NAD(+)], cytoplasmic (GPD1, Q2HJE6); Phosphatidate cytidylyltransferase 2 (CDS2, A0JNC1); CDP-diacylglycerol--glycerol-3-phosphate 3-phosphatidyltransferase, mitochondrial (PGS1, Q2KJ28); Glycerol-3-phosphate acyltransferase; 1-Acyl-sn-glycerol-3-phosphate acyltransferase epsilon; Phosphatidylglycerophosphatase and protein-tyrosine phosphatase 1; Cardiolipin synthase

Genes in the diagram:
GPAM, AGPAT4, PTPMT1, CRLS1

Metabolites:
CDP-DG(a-13:0/i-15:0); CDP-DG(i-14:0/i-14:0); Coenzyme A; Cytidine monophosphate; Cytidine triphosphate; Dihydroxyacetone phosphate; Glycerol 3-phosphate; Hydrogen Ion; Isotetradecanoyl-CoA; LysoPA(i-14:0/0:0); NAD; NADH; PA(i-14:0/i-14:0); PG(16:0/16:0); PGP(i-14:0/i-14:0); Phosphate; Pyrophosphate; Water